iJS747 (opencobra/m_model_collection): Cysteine Metabolism
Organism: Geobacter sulfurreducens PCA
5 reactions and 7 genes.
The model file names no subsystems; reactions are grouped by the subsystem or pathway that their identifiers have in BiGG, VMH, KEGG or MetaCyc, so a group may be only a fragment of its pathway.

- paps + trdrd -> so3 + 2 h + trdox + pap in the cytoplasm. phosphoadenylyl-sulfate reductase (thioredoxin) (EC 1.8.4.8), encoded by GSU1716.
- 3 h2o + h2s + 3 nadp <-> so3 + 3 nadph + 4 h in the cytoplasm. sulfite reductase (NADPH2) (EC 1.8.1.2), encoded by GSU2527.
- h2o + so4 + atp + gtp -> ppi + pi + gdp + aps in the cytoplasm. sulfate adenylyltransferase (EC 2.7.7.4), encoded by GSU1718 and GSU1717.
- ser-L + accoa <-> acser + coa in the cytoplasm. serine O-acetyltransferase (EC 2.3.1.30), encoded by GSU2572.
- h2s + acser -> ac + cys-L in the cytoplasm. cysteine synthase (EC 2.5.1.47, 2.5.1.65), encoded by GSU3158 or GSU0535.

Genes: GSU3158, GSU0535, GSU1716, GSU1718, GSU1717, GSU2572, GSU2527